Phosphonate and phosphinate metabolism in Parabacteroides gordonii (metagenomic species pangenome msp_0098)
Subsystem of Gut microbiome atlas model msp_0098, a genome-scale metabolic model of Parabacteroides gordonii (metagenomic species pangenome msp_0098). It holds 5 reactions.
The model file names no subsystems; reactions are grouped by the subsystem or pathway that their identifiers have in BiGG, VMH, KEGG or MetaCyc, so a group may be only a fragment of its pathway.

- Phosphoenolpyruvate → H+ + 3-Phosphonopyruvate in the cytosol. Phosphoenolpyruvate 2,3-phosphonomutase (EC 5.4.2.9), no gene assigned.
- CTP + H+ + 2-Trimethylaminoethylphosphonate ⇌ PPi + CMP-2-trimethylaminoethylphosphonate in the cytosol. CTP:choline-phosphate cytidylyltransferase (EC 2.7.7.15), no gene assigned.
- Pyruvate + Ciliatine ⇌ L-Alanine + Phosphonoacetaldehyde in the cytosol. (2-Aminoethyl)phosphonate:pyruvate aminotransferase (EC 2.6.1.37), no gene assigned.
- H2O + Phosphonoacetaldehyde → Phosphate + Acetaldehyde in the cytosol. 2-Phosphonoacetaldehyde phosphonohydrolase (EC 3.11.1.1), no gene assigned.
- Acetyl-CoA + Demethylphosphinothricin ⇌ CoA + N-Adpt in the cytosol. acetyl-CoA:demethylphosphinothricin N-acetyltransferase (EC 2.3.1.-, 2.3.1.183), no gene assigned.